guaiacol biosynthesis in an organism or community that the file does not name
Subsystem of Fischerella-sp-NIES-3754 (paromita98/RECONSTRUCTION-OF-GENOME-SCALE-METABOLIC-MODEL), a genome-scale metabolic model of an organism or community that the file does not name. It holds 9 reactions.

- S-Adenosyl-L-methionine + Catechol <=> H+ + S-Adenosyl-homocysteine + Guaiacol in the cytosol. S-Adenosyl-L-methionine:catechol O-methyltransferase (EC 2.1.1.6), no gene assigned.
- S-Adenosyl-L-methionine + Arterenol <=> H+ + S-Adenosyl-homocysteine + L-Normetanephrine in the cytosol. S-Adenosyl-L-methionine:catechol O-methyltransferase (EC 2.1.1.6), no gene assigned.
- S-Adenosyl-L-methionine + L-Adrenaline <=> H+ + S-Adenosyl-homocysteine + L-Metanephrine in the cytosol. S-Adenosyl-L-methionine:catechol O-methyltransferase (EC 2.1.1.6), no gene assigned.
- S-Adenosyl-L-methionine + Homoprotocatechuate <=> H+ + S-Adenosyl-homocysteine + Homovanillate in the cytosol. S-Adenosyl-L-methionine:catechol O-methyltransferase (EC 2.1.1.6), no gene assigned.
- S-Adenosyl-L-methionine + Dopamine <=> H+ + S-Adenosyl-homocysteine + 3-Methoxytyramine in the cytosol. S-Adenosyl-L-methionine:catechol O-methyltransferase (EC 2.1.1.6), no gene assigned.
- S-Adenosyl-L-methionine + 2-Hydroxyestrone <=> H+ + S-Adenosyl-homocysteine + 2-Methoxyestrone in the cytosol. S-adenosyl-L-methionine:2-Hydroxyestrone O-methyltransferase (EC 2.1.1.6), no gene assigned.
- S-Adenosyl-L-methionine + 2-OH-Estradiol <=> H+ + S-Adenosyl-homocysteine + 2-Methoxyestradiol-17beta in the cytosol. rxn03260 (EC 2.1.1.6), no gene assigned.
- S-Adenosyl-L-methionine + 3,4-Dihydroxyphenylethyleneglycol <=> H+ + S-Adenosyl-homocysteine + 3-Methoxy-4-hydroxyphenylethyleneglycol in the cytosol. S-Adenosyl-L-methionine:catechol O-methyltransferase (EC 2.1.1.6), no gene assigned.
- S-Adenosyl-L-methionine + Dihydroxymandelic acid <=> H+ + S-Adenosyl-homocysteine + Vanillylmandelic acid in the cytosol. S-Adenosyl-L-methionine:catechol O-methyltransferase (EC 2.1.1.6), no gene assigned.